A KEGG organism pathway
Organism: Lentzea xerophila (Prokaryotes > Bacteria > Actinomycetota > Lentzea)
The steps and any description are KEGG's general ones. This genome's genes are matched to them by orthology.
Only part of this genome's gene assignments is listed here. (part 4 of 5)

Further reactions
5,10-Methylenetetrahydrofolate <=> 5-Methyltetrahydrofolate. 5-Methyltetrahydrofolate + NAD+ <=> 5,10-Methylenetetrahydrofolate + NADH + H+ (R07168, EC 1.5.1.54). Catalysed by methylenetetrahydrofolate reductase (NADH): metF (ACRSBM_29810).
2-Oxo-3-hydroxy-4-phosphobutanoate <=> O-Phospho-4-hydroxy-L-threonine. O-Phospho-4-hydroxy-L-threonine + 2-Oxoglutarate <=> 2-Oxo-3-hydroxy-4-phosphobutanoate + L-Glutamate (R05085, EC 2.6.1.52). Catalysed by phosphoserine aminotransferase: serC.
Pyridoxine phosphate <=> Pyridoxal phosphate. Pyridoxine phosphate + Oxygen <=> Hydrogen peroxide + Pyridoxal phosphate (R00278, EC 1.4.3.5). Catalysed by pyridoxamine 5'-phosphate oxidase: pdxH (ACRSBM_37320).
Nocardicin C <=> Nocardicin A. Nocardicin C + 4 Reduced ferredoxin + 4 H+ + 2 Oxygen <=> Nocardicin A + 4 Oxidized ferredoxin + 3 H2O (R10882, EC 1.14.15.43). Catalysed by nocardicin C N-oxygenase: ACRSBM_30360.
O-Phospho-L-serine <=> N-[(2S)-2-Amino-2-carboxyethyl]-L-glutamate. O-Phospho-L-serine + L-Glutamate <=> N-[(2S)-2-Amino-2-carboxyethyl]-L-glutamate + Orthophosphate (R11705, EC 2.5.1.140). Catalysed by N-(2-amino-2-carboxyethyl)-L-glutamate synthase: sbnA (ACRSBM_32620).
IMP <=> Inosine. IMP + H2O <=> Inosine + Orthophosphate (R01126, EC 3.1.3.5). Catalysed by 5'/3'-nucleotidase: surE (ACRSBM_33465).
AMP <=> Adenosine. AMP + H2O <=> Adenosine + Orthophosphate (R00183, EC 3.1.3.5). Catalysed by 5'/3'-nucleotidase: surE.
Hypoxanthine <=> Xanthine. Hypoxanthine + NAD+ + H2O <=> Xanthine + NADH + H+ (R01768, EC 1.17.1.4). Catalysed by xanthine dehydrogenase YagS FAD-binding subunit: ACRSBM_16880.
Thiamin monophosphate <=> Thiamine. Thiamin monophosphate + H2O <=> Thiamine + Orthophosphate (R02135, EC 3.1.3.100). Catalysed by ribosome biogenesis GTPase / thiamine phosphate phosphatase: rsgA (ACRSBM_01390).
Orotate + 5-Phospho-alpha-D-ribose 1-diphosphate <=> Orotidine 5'-phosphate. Orotidine 5'-phosphate + Diphosphate <=> Orotate + 5-Phospho-alpha-D-ribose 1-diphosphate (R01870, EC 2.4.2.10). Catalysed by orotate phosphoribosyltransferase: pyrE (ACRSBM_41305).
Orotidine 5'-phosphate <=> UMP. Orotidine 5'-phosphate <=> UMP + CO2 (R00965, EC 4.1.1.23). Catalysed by orotidine-5'-phosphate decarboxylase: pyrF (ACRSBM_11060).
Urocanate <=> 4-Imidazolone-5-propanoate. 4-Imidazolone-5-propanoate <=> Urocanate + H2O (R02914, EC 4.2.1.49). Catalysed by urocanate hydratase: hutU (ACRSBM_01605).
4-Imidazolone-5-propanoate <=> N-Formimino-L-glutamate. 4-Imidazolone-5-propanoate + H2O <=> N-Formimino-L-glutamate (R02288, EC 3.5.2.7). Catalysed by imidazolonepropionase: hutI (ACRSBM_01620).
(S)-Malate <=> Glyoxylate. (S)-Malate + CoA <=> Acetyl-CoA + H2O + Glyoxylate (R00472, EC 2.3.3.9). Catalysed by malate synthase: aceB (ACRSBM_04415).
(2S)-Lactyl-2-diphospho-5'-guanosine + 7,8-Didemethyl-8-hydroxy-5-deazariboflavin <=> Coenzyme F420-0. 7,8-Didemethyl-8-hydroxy-5-deazariboflavin + (2S)-Lactyl-2-diphospho-5'-guanosine <=> Coenzyme F420-0 + GMP (R09398, EC 2.7.8.28). Catalysed by LPPG:FO 2-phospho-L-lactate transferase: cofD (ACRSBM_01150).
L-Cystathionine <=> L-Cysteine. L-Cystathionine + H2O <=> L-Cysteine + Ammonia + 2-Oxobutanoate (R01001, EC 4.4.1.1). Catalysed by cystathionine gamma-lyase: ACRSBM_04155.
L-Serine <=> O-Acetyl-L-serine. L-Serine + Acetyl-CoA <=> O-Acetyl-L-serine + CoA (R00586, EC 2.3.1.30). Catalysed by serine O-acetyltransferase: epsC (ACRSBM_14960).
L-Tryptophan <=> IPA imine. L-Tryptophan + Oxygen <=> IPA imine + Hydrogen peroxide (R11119, EC 1.4.3.-). Catalysed by tryptophan oxidase StaO: ACRSBM_11770.
IPA imine <=> Chromopyrrolate. 2 IPA imine <=> Chromopyrrolate (R11120). Catalysed by chromopyrrolic acid synthase: ACRSBM_11765.
6-Amino-6-deoxyfutalosine <=> Futalosine. 6-Amino-6-deoxyfutalosine + H2O <=> Futalosine + Ammonia (R10695, EC 3.5.4.40). Catalysed by aminodeoxyfutalosine deaminase: add (ACRSBM_22435), add (ACRSBM_29380).
Indoleglycerol phosphate <=> L-Tryptophan. L-Serine + Indoleglycerol phosphate <=> L-Tryptophan + D-Glyceraldehyde 3-phosphate + H2O (R02722, EC 4.2.1.20). Catalysed by tryptophan synthase alpha chain: trpA.
L-Aspartate 4-semialdehyde <=> L-2,4-Diaminobutanoate. L-Glutamate + L-Aspartate 4-semialdehyde <=> 2-Oxoglutarate + L-2,4-Diaminobutanoate (R06977, EC 2.6.1.76). Catalysed by diaminobutyrate-2-oxoglutarate transaminase: ectB (ACRSBM_15140), ectB (ACRSBM_20880).
L-2,4-Diaminobutanoate <=> N(gamma)-Acetyldiaminobutyrate. L-2,4-Diaminobutanoate + Acetyl-CoA <=> N(gamma)-Acetyldiaminobutyrate + CoA (R06978, EC 2.3.1.178). Catalysed by L-2,4-diaminobutyric acid acetyltransferase: ectA (ACRSBM_20885).
Propanoyl-CoA <=> Propenoyl-CoA. Propanoyl-CoA + Oxygen <=> Propenoyl-CoA + Hydrogen peroxide (R12356, EC 1.3.3.6). Catalysed by acyl-CoA oxidase: ACRSBM_15810.
3-Oxopropanoate <=> Acetyl-CoA. 3-Oxopropanoate + CoA + NAD+ <=> Acetyl-CoA + CO2 + NADH + H+ (R00705, EC 1.2.1.18, 1.2.1.27). Catalysed by malonate-semialdehyde dehydrogenase (acetylating) / methylmalonate-semialdehyde dehydrogenase: ACRSBM_09485, ACRSBM_41865.
3-Oxopropanoate <=> Acetyl-CoA. 3-Oxopropanoate + CoA + NADP+ <=> Acetyl-CoA + CO2 + NADPH + H+ (R00706, EC 1.2.1.18). Catalysed by malonate-semialdehyde dehydrogenase (acetylating) / methylmalonate-semialdehyde dehydrogenase: ACRSBM_09485, ACRSBM_41865.
O-Phospho-L-homoserine <=> L-Threonine. O-Phospho-L-homoserine + H2O <=> L-Threonine + Orthophosphate (R01466, EC 4.2.3.1). Catalysed by threonine synthase: thrC (ACRSBM_02665).
Dephospho-CoA <=> CoA. ATP + Dephospho-CoA <=> ADP + CoA (R00130, EC 2.7.1.24). Catalysed by dephospho-CoA kinase: coaE (ACRSBM_06700).
N-Acylsphingosine <=> Sphingosine. N-Acylsphingosine + H2O <=> Fatty acid + Sphingosine (R01494, EC 3.5.1.23). Catalysed by neutral ceramidase: ACRSBM_20085.
(S)-Hemiketal <=> (S)-DNPA. (S)-Hemiketal <=> (S)-DNPA + H2O (R09308, EC 4.2.1.-). Catalysed by dehydratase: ACRSBM_31145.
L-Ribulose 5-phosphate <=> D-Xylulose 5-phosphate (R05850, EC 5.1.3.4). Catalysed by L-ribulose-5-phosphate 4-epimerase: ACRSBM_12820.
GTP <=> (8S)-3',8-Cyclo-7,8-dihydroguanosine 5'-triphosphate. GTP + S-Adenosyl-L-methionine + Reduced acceptor <=> (8S)-3',8-Cyclo-7,8-dihydroguanosine 5'-triphosphate + 5'-Deoxyadenosine + L-Methionine + Acceptor (R09394, EC 4.1.99.22). Catalysed by GTP 3',8-cyclase: moaA (ACRSBM_37585).
(8S)-3',8-Cyclo-7,8-dihydroguanosine 5'-triphosphate <=> Precursor Z. (8S)-3',8-Cyclo-7,8-dihydroguanosine 5'-triphosphate + H2O <=> Precursor Z + Diphosphate (R11372, EC 4.6.1.17). Catalysed by cyclic pyranopterin monophosphate synthase: moaC (ACRSBM_37610).
Sarcosine <=> Glycine. Sarcosine + H2O + Oxygen <=> Glycine + Formaldehyde + Hydrogen peroxide (R00610, EC 1.5.3.1). Catalysed by sarcosine oxidase: solA (ACRSBM_28505); sarcosine oxidase, subunit delta: ACRSBM_14075.
Sarcosine <=> Glycine. Sarcosine + Tetrahydrofolate + Oxygen <=> Glycine + 5,10-Methylenetetrahydrofolate + Hydrogen peroxide (R12967, EC 1.5.3.24). Catalysed by sarcosine oxidase, subunit delta: ACRSBM_14075.
8-Amino-7-(carboxyamino)nonanoate <=> Dethiobiotin. 8-Amino-7-(carboxyamino)nonanoate + ATP <=> Dethiobiotin + ADP + Orthophosphate (R12934, EC 6.3.3.3). Catalysed by dethiobiotin synthetase: bioD.
Rhamnosyl-N-acetyl-glucosaminyl-decaprenyl diphosphate + UDP-alpha-D-galactofuranose <=> Glycolipid 3. UDP-alpha-D-galactofuranose + Rhamnosyl-N-acetyl-glucosaminyl-decaprenyl diphosphate <=> UDP + Glycolipid 3 (R12078, EC 2.4.1.287). Catalysed by rhamnopyranosyl-N-acetylglucosaminyl-diphospho-decaprenol beta-1,3/1,4-galactofuranosyltransferase: glfT1 (ACRSBM_39465).
Glycolipid 3 <=> Glycolipid 4. UDP-alpha-D-galactofuranose + Glycolipid 3 <=> UDP + Glycolipid 4 (R12079, EC 2.4.1.287). Catalysed by rhamnopyranosyl-N-acetylglucosaminyl-diphospho-decaprenol beta-1,3/1,4-galactofuranosyltransferase: glfT1.
L-Tyrosine <=> 3,4-Dihydroxy-L-phenylalanine. L-Tyrosine + Oxygen <=> 3,4-Dihydroxy-L-phenylalanine + H2O (R00731, EC 1.14.18.1). Catalysed by tyrosinase: melC2 (ACRSBM_26970).
6-Phospho-D-gluconate <=> 2-Dehydro-3-deoxy-6-phospho-D-gluconate. 6-Phospho-D-gluconate <=> 2-Dehydro-3-deoxy-6-phospho-D-gluconate + H2O (R02036, EC 4.2.1.12). Catalysed by phosphogluconate dehydratase: edd (ACRSBM_29665).
L-Glutamate <=> L-Glutamyl 5-phosphate. ATP + L-Glutamate <=> ADP + L-Glutamyl 5-phosphate (R00239, EC 2.7.2.11). Catalysed by glutamate 5-kinase: proB (ACRSBM_31445).
(R)-2-Methylmalate <=> 2-Methylmaleate. (R)-2-Methylmalate <=> 2-Methylmaleate + H2O (R03896, EC 4.2.1.35). Catalysed by 3-isopropylmalate/(R)-2-methylmalate dehydratase large subunit: leuC; 3-isopropylmalate/(R)-2-methylmalate dehydratase small subunit: leuD.
2-Methylmaleate <=> D-erythro-3-Methylmalate. 2-Methylmaleate + H2O <=> D-erythro-3-Methylmalate (R03898, EC 4.2.1.35). Catalysed by 3-isopropylmalate/(R)-2-methylmalate dehydratase large subunit: leuC; 3-isopropylmalate/(R)-2-methylmalate dehydratase small subunit: leuD.
Catechol <=> cis,cis-Muconate. Catechol + Oxygen <=> cis,cis-Muconate (R00817, EC 1.13.11.1). Catalysed by catechol 1,2-dioxygenase: ACRSBM_22230.
1-Acyl-sn-glycerol 3-phosphate <=> Phosphatidate. Phosphatidate + CoA <=> 1-Acyl-sn-glycerol 3-phosphate + Acyl-CoA (R02241, EC 2.3.1.51). Catalysed by 1-acyl-sn-glycerol-3-phosphate acyltransferase: ACRSBM_28330, ACRSBM_29935, ACRSBM_30050.
dTDP-4-dehydro-beta-L-rhamnose <=> dTDP-L-rhamnose. dTDP-L-rhamnose + NADP+ <=> dTDP-4-dehydro-beta-L-rhamnose + NADPH + H+ (R02777, EC 1.1.1.133). Catalysed by dTDP-4-dehydrorhamnose reductase: rfbD (ACRSBM_01070).
GMP <=> Guanosine. GMP + H2O <=> Guanosine + Orthophosphate (R01227, EC 3.1.3.5). Catalysed by 5'/3'-nucleotidase: surE.
4-Amino-5-hydroxymethyl-2-methylpyrimidine diphosphate + 4-Methyl-5-(2-phosphooxyethyl)thiazole <=> Thiamin monophosphate. 4-Amino-5-hydroxymethyl-2-methylpyrimidine diphosphate + 4-Methyl-5-(2-phosphooxyethyl)thiazole <=> Diphosphate + Thiamin monophosphate (R03223, EC 2.5.1.3). Catalysed by thiamine-phosphate pyrophosphorylase: thiE.
D-glycero-alpha-D-manno-Heptose 1,7-bisphosphate <=> D-glycero-alpha-D-manno-Heptose 1-phosphate. D-glycero-alpha-D-manno-Heptose 1,7-bisphosphate + H2O <=> D-glycero-alpha-D-manno-Heptose 1-phosphate + Orthophosphate (R09771, EC 3.1.3.83). Catalysed by D-glycero-D-manno-heptose 1,7-bisphosphate phosphatase: ACRSBM_13275.
delta-Carotene <=> alpha-Carotene (R06962, EC 5.5.1.19). Catalysed by lycopene beta-cyclase: ACRSBM_10140.
1,6-Anhydro-N-acetyl-beta-muramate <=> N-Acetylmuramic acid 6-phosphate. ATP + 1,6-Anhydro-N-acetyl-beta-muramate + H2O <=> ADP + N-Acetylmuramic acid 6-phosphate (R12755, EC 2.7.1.170). Catalysed by anhydro-N-acetylmuramic acid kinase: ACRSBM_04400.
4-Aminobutanoate <=> Succinate semialdehyde. 4-Aminobutanoate + 2-Oxoglutarate <=> Succinate semialdehyde + L-Glutamate (R01648, EC 2.6.1.19). Catalysed by 4-aminobutyrate aminotransferase / (S)-3-amino-2-methylpropionate transaminase / 5-aminovalerate transaminase: gabT.
L-Arogenate <=> L-Phenylalanine. L-Arogenate <=> L-Phenylalanine + H2O + CO2 (R00691, EC 4.2.1.51). Catalysed by prephenate dehydratase: pheA.
Nitrite <=> Ammonia. Ammonia + 3 NAD+ + 2 H2O <=> Nitrite + 3 NADH + 3 H+ (R00787, EC 1.7.1.15). Catalysed by nitrite reductase (NADH) small subunit: nirD (ACRSBM_35425).
Starch <=> D-Glucose 1-phosphate. Starch + Orthophosphate <=> Amylose + D-Glucose 1-phosphate (R02111, EC 2.4.1.1). Catalysed by glycogen phosphorylase: glgP (ACRSBM_03285).
Hexadecanoic acid <=> Palmitoyl-CoA. ATP + Hexadecanoic acid + CoA <=> AMP + Palmitoyl-CoA + Diphosphate (R01280, EC 6.2.1.3). Catalysed by long-chain-fatty-acid---CoA ligase: ACRSBM_07585, ACRSBM_19010, ACRSBM_21410, ACRSBM_23180, ACRSBM_29975, ACRSBM_42610.
Ubiquinone + NADH + H+ => Ubiquinol + NAD+. Ubiquinone + NADH + H+ + 4 H+ <=> Ubiquinol + NAD+ + 4 H+ (R11945, EC 7.1.1.2). Catalysed by NADH-quinone oxidoreductase subunit A: ACRSBM_42900; NADH-quinone oxidoreductase subunit B: ACRSBM_43040; NADH-quinone oxidoreductase subunit D: ACRSBM_42915; NADH-quinone oxidoreductase subunit E: nuoE (ACRSBM_42920); NADH-quinone oxidoreductase subunit H: nuoH (ACRSBM_42935); NADH-quinone oxidoreductase subunit K: nuoK (ACRSBM_42950); NADH-quinone oxidoreductase subunit L: nuoL (ACRSBM_42955); NADH-quinone oxidoreductase subunit M: ACRSBM_42960; NADH-quinone oxidoreductase subunit N: nuoN (ACRSBM_42965).
D-Ribose 5-phosphate + D-Glyceraldehyde 3-phosphate + L-Glutamine <=> Pyridoxal phosphate. D-Ribose 5-phosphate + D-Glyceraldehyde 3-phosphate + L-Glutamine <=> Pyridoxal phosphate + L-Glutamate + 3 H2O + Orthophosphate (R10089, EC 4.3.3.6). Catalysed by pyridoxal 5'-phosphate synthase pdxS subunit: pdxS (ACRSBM_09500); pyridoxal 5'-phosphate synthase pdxT subunit: pdxT (ACRSBM_09540).
2-Oxoadipate <=> Glutaryl-CoA. 2-Oxoadipate + CoA + NAD+ <=> Glutaryl-CoA + CO2 + NADH + H+ (R01933, EC 1.2.1.-). Catalysed by dihydrolipoyl dehydrogenase: lpdA; 2-oxoglutarate dehydrogenase E2 component (dihydrolipoamide succinyltransferase): ACRSBM_27410.
Malonyl-[acyl-carrier protein] + Hexadecanoyl-[acp] <=> 3-Oxostearoyl-[acp]. Hexadecanoyl-[acp] + Malonyl-[acyl-carrier protein] <=> 3-Oxostearoyl-[acp] + Acyl-carrier protein + CO2 (R07762, EC 2.3.1.179). Catalysed by 3-oxoacyl-[acyl-carrier-protein] synthase II: ACRSBM_08910, ACRSBM_30630, ACRSBM_32700.
3-Oxostearoyl-[acp] <=> (3R)-3-Hydroxyoctadecanoyl-[acyl-carrier protein]. 3-Oxostearoyl-[acp] + NADPH + H+ <=> (3R)-3-Hydroxyoctadecanoyl-[acyl-carrier protein] + NADP+ (R07763, EC 1.1.1.100). Catalysed by 3-oxoacyl-[acyl-carrier protein] reductase: ACRSBM_02485, fabG, ACRSBM_20155, ACRSBM_20585, ACRSBM_29890, ACRSBM_30460, ACRSBM_32525, ACRSBM_36015, ACRSBM_36410, ACRSBM_41020, ACRSBM_42805.
(3R)-3-Hydroxyoctadecanoyl-[acyl-carrier protein] <=> (2E)-Octadecenoyl-[acp]. (3R)-3-Hydroxyoctadecanoyl-[acyl-carrier protein] <=> (2E)-Octadecenoyl-[acp] + H2O (R07764, EC 2.3.1.-, 4.2.1.-). Catalysed by 3-hydroxyacyl-[acyl-carrier-protein] dehydratase: ACRSBM_32675, ACRSBM_32680.
Hexadecanoyl-[acp] <=> Hexadecenoyl-[acyl-carrier protein]. Hexadecanoyl-[acp] + 2 Reduced ferredoxin + Oxygen + 2 H+ <=> Hexadecenoyl-[acyl-carrier protein] + 2 Oxidized ferredoxin + 2 H2O (R08161, EC 1.14.19.2). Catalysed by acyl-[acyl-carrier protein] desaturase: ACRSBM_27850.
Acetoacetyl-CoA <=> Acetoacetate. Succinyl-CoA + Acetoacetate <=> Succinate + Acetoacetyl-CoA (R00410, EC 2.8.3.5). Catalysed by 3-oxoacid CoA-transferase subunit B: ACRSBM_18710.
Acetoacetyl-CoA <=> Acetoacetate. ATP + Acetoacetate + CoA <=> AMP + Diphosphate + Acetoacetyl-CoA (R01357, EC 6.2.1.16). Catalysed by acetoacetyl-CoA synthetase: ACRSBM_39330.
Butanoyl-CoA <=> Crotonoyl-CoA. Butanoyl-CoA + NADP+ <=> Crotonoyl-CoA + NADPH + H+ (R09738, EC 1.3.1.86). Catalysed by crotonyl-CoA reductase: ccrA (ACRSBM_03070).
3-Oxopropanoate <=> beta-Alanine. beta-Alanine + 2-Oxoglutarate <=> 3-Oxopropanoate + L-Glutamate (R00908, EC 2.6.1.19). Catalysed by 4-aminobutyrate aminotransferase / (S)-3-amino-2-methylpropionate transaminase / 5-aminovalerate transaminase: gabT.
L-Glutamate <=> L-Glutamine. L-Glutamine + H2O <=> L-Glutamate + Ammonia (R00256, EC 3.5.1.2, 6.3.5.5). Catalysed by carbamoyl-phosphate synthase large subunit: carB; carbamoyl-phosphate synthase small subunit: carA; phosphoribosylformylglycinamidine synthase subunit PurQ / glutaminase: purQ.
L-Glutamate <=> D-Glutamate (R00260, EC 5.1.1.3). Catalysed by glutamate racemase: murI (ACRSBM_33100).
2-Oxoglutarate <=> L-Glutamate. 2 L-Glutamate + NADP+ <=> L-Glutamine + 2-Oxoglutarate + NADPH + H+ (R00114, EC 1.4.1.13). Catalysed by glutamate synthase (NADPH) large chain: gltB.
Glyoxylate <=> 2-Hydroxy-3-oxopropanoate. 2 Glyoxylate <=> 2-Hydroxy-3-oxopropanoate + CO2 (R00013, EC 4.1.1.47). Catalysed by tartronate-semialdehyde synthase: gcl (ACRSBM_04455).
Pyridoxine <=> Pyridoxine phosphate. ATP + Pyridoxine <=> ADP + Pyridoxine phosphate (R01909, EC 2.7.1.35). Catalysed by pyridoxine kinase: pdxY (ACRSBM_22700).
L-Threonine <=> L-2-Amino-3-oxobutanoic acid. L-Threonine + NAD+ <=> L-2-Amino-3-oxobutanoic acid + NADH + H+ (R01465, EC 1.1.1.103). Catalysed by threonine 3-dehydrogenase: tdh (ACRSBM_40560).
Acetate <=> Acetyl adenylate. ATP + Acetate <=> Diphosphate + Acetyl adenylate (R00316, EC 6.2.1.1). Catalysed by acetyl-CoA synthetase: ACRSBM_23390, acs.
Acetyl adenylate <=> Acetyl-CoA. Acetyl adenylate + CoA <=> AMP + Acetyl-CoA (R00236, EC 6.2.1.1). Catalysed by acetyl-CoA synthetase: ACRSBM_23390, acs.
Pyruvate <=> L-Cysteine. L-Cysteine + H2O <=> Hydrogen sulfide + Pyruvate + Ammonia (R00782, EC 4.4.1.1). Catalysed by cystathionine gamma-lyase: ACRSBM_04155.
L-Cystine <=> Thiocysteine. L-Cystine + H2O <=> Pyruvate + Ammonia + Thiocysteine (R02408, EC 4.4.1.1). Catalysed by cystathionine gamma-lyase: ACRSBM_04155.
D-Cysteine <=> Pyruvate. D-Cysteine + H2O <=> Hydrogen sulfide + Ammonia + Pyruvate (R01874, EC 4.4.1.15). Catalysed by D-cysteine desulfhydrase: ACRSBM_08560.
L-Cysteine + [Enzyme]-cysteine <=> [Enzyme]-S-sulfanylcysteine. [Enzyme]-cysteine + L-Cysteine <=> [Enzyme]-S-sulfanylcysteine + L-Alanine (R07460, EC 2.8.1.7). Catalysed by cysteine desulfurase: ACRSBM_05845.
Phosphoenolpyruvate <=> Pyruvate. Nucleoside triphosphate + Pyruvate <=> NDP + Phosphoenolpyruvate (R02320, EC 2.7.1.40). Catalysed by pyruvate kinase: pyk.
Enolpyruvoyl-2-diphospho-5'-guanosine <=> Dehydro coenzyme F420-0. Enolpyruvoyl-2-diphospho-5'-guanosine + 7,8-Didemethyl-8-hydroxy-5-deazariboflavin <=> GMP + Dehydro coenzyme F420-0 (R12648, EC 2.7.8.28). Catalysed by LPPG:FO 2-phospho-L-lactate transferase: cofD.
2-Oxoglutarate <=> Succinyl-CoA. 2-Oxoglutarate + CoA + NAD+ <=> Succinyl-CoA + CO2 + NADH + H+ (R08549, EC 1.2.1.105). Catalysed by dihydrolipoyl dehydrogenase: lpdA; 2-oxoglutarate dehydrogenase E2 component (dihydrolipoamide succinyltransferase): ACRSBM_27410.
D-Glutamate <=> D-Glutamine. D-Glutamine + H2O <=> D-Glutamate + Ammonia (R01579, EC 3.5.1.2). Catalysed by phosphoribosylformylglycinamidine synthase subunit PurQ / glutaminase: purQ.
2-Hydroxy-2,4-pentadienoate <=> 2-Hydroxy-6-oxonona-2,4-diene-1,9-dioate. 2-Hydroxy-2,4-pentadienoate + Succinate <=> 2-Hydroxy-6-oxonona-2,4-diene-1,9-dioate + H2O (R02603, EC 3.7.1.14). Catalysed by 2-hydroxy-6-oxonona-2,4-dienedioate hydrolase: ACRSBM_29880.
2-Methylpropanoyl-CoA <=> 2-Methylprop-2-enoyl-CoA. 2-Methylpropanoyl-CoA + Acceptor <=> 2-Methylprop-2-enoyl-CoA + Reduced acceptor (R02661, EC 1.3.8.7). Catalysed by acyl-CoA dehydrogenase: ACRSBM_20710, ACRSBM_28680.
(S)-Methylmalonate semialdehyde <=> Propanoyl-CoA. (S)-Methylmalonate semialdehyde + CoA + NAD+ <=> Propanoyl-CoA + CO2 + NADH + H+ (R00935, EC 1.2.1.27). Catalysed by malonate-semialdehyde dehydrogenase (acetylating) / methylmalonate-semialdehyde dehydrogenase: ACRSBM_09485, ACRSBM_41865.
(S)-Methylmalonate semialdehyde <=> L-3-Aminoisobutanoate. L-3-Aminoisobutanoate + 2-Oxoglutarate <=> (S)-Methylmalonate semialdehyde + L-Glutamate (R04188, EC 2.6.1.22). Catalysed by 4-aminobutyrate aminotransferase / (S)-3-amino-2-methylpropionate transaminase / 5-aminovalerate transaminase: gabT.
L-Phenylalanine <=> 2-Phenylacetamide. L-Phenylalanine + Oxygen <=> 2-Phenylacetamide + CO2 (R00698, EC 1.11.1.21). Catalysed by catalase-peroxidase: katG (ACRSBM_33700).
L-Tyrosine + 3,4-Dihydroxy-L-phenylalanine <=> Dopaquinone. 3,4-Dihydroxy-L-phenylalanine + L-Tyrosine + Oxygen <=> Dopaquinone + 3,4-Dihydroxy-L-phenylalanine + H2O (R02078, EC 1.14.18.1). Catalysed by tyrosinase: melC2.
Mandelonitrile <=> Prunasin. Prunasin + H2O <=> Mandelonitrile + D-Glucose (R02558, EC 3.2.1.21). Catalysed by beta-glucosidase: ACRSBM_12730; beta-glucosidase: ACRSBM_13055, ACRSBM_14710, ACRSBM_18790, ACRSBM_40125.
Prunasin <=> Amygdalin. Prunasin + D-Glucose <=> Amygdalin + H2O (R02985, EC 3.2.1.21). Catalysed by beta-glucosidase: ACRSBM_12730; beta-glucosidase: ACRSBM_13055, ACRSBM_14710, ACRSBM_18790, ACRSBM_40125.
Quercetin <=> Isoquercitrin. Isoquercitrin + H2O <=> Quercetin + beta-D-Glucose (R13065, EC 3.2.1.21). Catalysed by beta-glucosidase: ACRSBM_12730; beta-glucosidase: ACRSBM_13055, ACRSBM_14710, ACRSBM_18790, ACRSBM_40125.
4-Coumaryl alcohol <=> p-Hydroxyphenyl lignin (R04007, EC 1.11.1.21). Catalysed by catalase-peroxidase: katG.
Coniferyl alcohol <=> Guaiacyl lignin (R02596, EC 1.11.1.21). Catalysed by catalase-peroxidase: katG.
Sinapyl alcohol <=> Syringyl lignin (R03919, EC 1.11.1.21). Catalysed by catalase-peroxidase: katG.
Itaconate <=> Itaconyl-CoA. ATP + Itaconate + CoA <=> ADP + Orthophosphate + Itaconyl-CoA (R02404, EC 6.2.1.5). Catalysed by succinyl-CoA synthetase alpha subunit: sucD; succinyl-CoA synthetase beta subunit: sucC.
2-Deoxy-5-keto-D-gluconic acid 6-phosphate <=> 2-Deoxy-5-keto-D-gluconic acid. 2-Deoxy-5-keto-D-gluconic acid + ATP <=> 2-Deoxy-5-keto-D-gluconic acid 6-phosphate + ADP (R05661, EC 2.7.1.92). Catalysed by 5-dehydro-2-deoxygluconokinase: iolC (ACRSBM_41900).
D-Ribulose 5-phosphate <=> D-Ribulose. ATP + D-Ribulose <=> ADP + D-Ribulose 5-phosphate (R01526, EC 2.7.1.16). Catalysed by L-ribulokinase: araB (ACRSBM_12815).
Guanosine 3'-diphosphate 5'-triphosphate <=> Guanosine 3',5'-bis(diphosphate). Guanosine 3'-diphosphate 5'-triphosphate + H2O <=> Guanosine 3',5'-bis(diphosphate) + Orthophosphate (R03409, EC 3.6.1.11, 3.6.1.40). Catalysed by exopolyphosphatase / guanosine-5'-triphosphate,3'-diphosphate pyrophosphatase: ACRSBM_23240, ACRSBM_36515.
GDP <=> GTP. GTP + Pyruvate <=> GDP + Phosphoenolpyruvate (R00430, EC 2.7.1.40). Catalysed by pyruvate kinase: pyk.
Guanine <=> GMP. GMP + Diphosphate <=> Guanine + 5-Phospho-alpha-D-ribose 1-diphosphate (R01229, EC 2.4.2.8). Catalysed by hypoxanthine phosphoribosyltransferase: hpt (ACRSBM_38465).
Xanthine <=> Xanthosine 5'-phosphate. Xanthosine 5'-phosphate + Diphosphate <=> Xanthine + 5-Phospho-alpha-D-ribose 1-diphosphate (R02142, EC 2.4.2.8). Catalysed by hypoxanthine phosphoribosyltransferase: hpt.
Xanthosine 5'-phosphate <=> Xanthosine. Xanthosine 5'-phosphate + H2O <=> Xanthosine + Orthophosphate (R02719, EC 3.1.3.5). Catalysed by 5'/3'-nucleotidase: surE.
dGTP <=> dGMP. dGTP + H2O <=> dGMP + Diphosphate (R01855, EC 3.6.1.-). Catalysed by XTP/dITP diphosphohydrolase: rdgB (ACRSBM_33075).
Deoxyguanosine <=> dGMP. dGMP + H2O <=> Deoxyguanosine + Orthophosphate (R01968, EC 3.1.3.5). Catalysed by 5'/3'-nucleotidase: surE.
Tetrahydrofolate <=> 10-Formyltetrahydrofolate. 10-Formyltetrahydrofolate + H2O <=> Formate + Tetrahydrofolate (R00944, EC 3.5.1.10). Catalysed by formyltetrahydrofolate deformylase: purU (ACRSBM_14090), purU (ACRSBM_42455).
Tetrahydrofolate <=> 5,10-Methenyltetrahydrofolate. 5'-Phosphoribosylglycinamide + 5,10-Methenyltetrahydrofolate + H2O <=> 5'-Phosphoribosyl-N-formylglycinamide + Tetrahydrofolate (R04326, EC 2.1.2.2). Catalysed by phosphoribosylglycinamide formyltransferase 1: purN.
dATP <=> dADP. dATP + Pyruvate <=> dADP + Phosphoenolpyruvate (R01138, EC 2.7.1.40). Catalysed by pyruvate kinase: pyk.
dAMP <=> Deoxyadenosine. dAMP + H2O <=> Deoxyadenosine + Orthophosphate (R02088, EC 3.1.3.5). Catalysed by 5'/3'-nucleotidase: surE.
Cob(I)yrinate a,c diamide <=> Adenosyl cobyrinate a,c diamide. Cob(I)yrinate a,c diamide + ATP <=> Adenosyl cobyrinate a,c diamide + Triphosphate (R05220, EC 2.5.1.17). Catalysed by cob(I)alamin adenosyltransferase: cobO.
IMP <=> Hypoxanthine. IMP + Diphosphate <=> Hypoxanthine + 5-Phospho-alpha-D-ribose 1-diphosphate (R01132, EC 2.4.2.8). Catalysed by hypoxanthine phosphoribosyltransferase: hpt.
IMP <=> GMP. IMP + Ammonia + NADP+ <=> GMP + NADPH + H+ (R01134, EC 1.7.1.7). Catalysed by GMP reductase: ACRSBM_36200.
Dimethylallyl diphosphate <=> tRNA containing 6-isopentenyladenosine. Dimethylallyl diphosphate + tRNA adenine <=> Diphosphate + tRNA containing 6-isopentenyladenosine (R01122, EC 2.5.1.75). Catalysed by tRNA dimethylallyltransferase: miaA (ACRSBM_29575).
3-Methyl-2-oxobutanoic acid <=> L-Valine. L-Valine + H2O + NAD+ <=> 3-Methyl-2-oxobutanoic acid + Ammonia + NADH + H+ (R01434, EC 1.4.1.9). Catalysed by leucine dehydrogenase: ACRSBM_36140.
3-Methyl-2-oxobutanoic acid <=> [Dihydrolipoyllysine-residue (2-methylpropanoyl)transferase] S-(2-methylpropanoyl)dihydrolipoyllysine. 3-Methyl-2-oxobutanoic acid + Enzyme N6-(lipoyl)lysine <=> [Dihydrolipoyllysine-residue (2-methylpropanoyl)transferase] S-(2-methylpropanoyl)dihydrolipoyllysine + CO2 (R01701, EC 1.2.4.4). Catalysed by 2-oxoisovalerate dehydrogenase E1 component subunit alpha: pdhA; 2-oxoisovalerate dehydrogenase E1 component subunit beta: ACRSBM_21750.
2-Oxobutanoate <=> 2-(alpha-Hydroxypropyl)thiamine diphosphate. 2-Oxobutanoate + Thiamin diphosphate <=> 2-(alpha-Hydroxypropyl)thiamine diphosphate + CO2 (R10996, EC 1.2.4.4). Catalysed by 2-oxoisovalerate dehydrogenase E1 component subunit alpha: pdhA; 2-oxoisovalerate dehydrogenase E1 component subunit beta: ACRSBM_21750.
2-(alpha-Hydroxypropyl)thiamine diphosphate <=> Enzyme N6-(S-propyldihydrolipoyl)lysine. 2-(alpha-Hydroxypropyl)thiamine diphosphate + Enzyme N6-(lipoyl)lysine <=> Enzyme N6-(S-propyldihydrolipoyl)lysine + Thiamin diphosphate (R10997, EC 1.2.4.4). Catalysed by 2-oxoisovalerate dehydrogenase E1 component subunit alpha: pdhA; 2-oxoisovalerate dehydrogenase E1 component subunit beta: ACRSBM_21750.
(S)-3-Methyl-2-oxopentanoic acid <=> L-Isoleucine. L-Isoleucine + NAD+ + H2O <=> (S)-3-Methyl-2-oxopentanoic acid + Ammonia + NADH + H+ (R02196, EC 1.4.1.9). Catalysed by leucine dehydrogenase: ACRSBM_36140.
(S)-3-Methyl-2-oxopentanoic acid <=> [Dihydrolipoyllysine-residue (2-methylpropanoyl)transferase] S-(2-methylbutanoyl)dihydrolipoyllysine. (S)-3-Methyl-2-oxopentanoic acid + Enzyme N6-(lipoyl)lysine <=> [Dihydrolipoyllysine-residue (2-methylpropanoyl)transferase] S-(2-methylbutanoyl)dihydrolipoyllysine + CO2 (R04225, EC 1.2.4.4). Catalysed by 2-oxoisovalerate dehydrogenase E1 component subunit alpha: pdhA; 2-oxoisovalerate dehydrogenase E1 component subunit beta: ACRSBM_21750.
alpha-D-Glucose <=> D-Fructose (R00878, EC 5.3.1.5). Catalysed by xylose isomerase: xylA (ACRSBM_13195).
D-Fructose 1-phosphate <=> Glycerone phosphate. D-Fructose 1-phosphate <=> Glycerone phosphate + D-Glyceraldehyde (R02568, EC 4.1.2.13). Catalysed by fructose-bisphosphate aldolase, class II: fbaA.
beta-D-Glucose <=> beta-D-Glucose 6-phosphate. Polyphosphate + beta-D-Glucose <=> Polyphosphate + beta-D-Glucose 6-phosphate (R02187, EC 2.7.1.63). Catalysed by polyphosphate glucokinase: ppgK.
alpha-D-Glucose <=> Dextrin. Dextrin + H2O <=> D-Glucose + Dextrin (R01791, EC 3.2.1.3). Catalysed by glucoamylase: ACRSBM_41725.
CMP <=> Cytidine. CMP + H2O <=> Cytidine + Orthophosphate (R00511, EC 3.1.3.5). Catalysed by 5'/3'-nucleotidase: surE.
Cytidine <=> Uridine. Cytidine + H2O <=> Uridine + Ammonia (R01878, EC 3.5.4.5). Catalysed by cytidine deaminase: ACRSBM_00530.
CDP <=> CMP. ATP + CMP <=> ADP + CDP (R00512, EC 2.7.4.25). Catalysed by CMP/dCMP kinase: cmk (ACRSBM_28335).
dCTP <=> dUTP. dCTP + H2O <=> dUTP + Ammonia (R02325, EC 3.5.4.13). Catalysed by dCTP deaminase: dcd (ACRSBM_41170).
(3S,5S)-3,5-Diaminohexanoate <=> (S)-5-Amino-3-oxohexanoic acid. (3S,5S)-3,5-Diaminohexanoate + H2O + NAD+ <=> (S)-5-Amino-3-oxohexanoic acid + Ammonia + NADH + H+ (R03349, EC 1.4.1.11). Catalysed by L-erythro-3,5-diaminohexanoate dehydrogenase: ACRSBM_20765.
L-Serine <=> 5,10-Methylenetetrahydromethanopterin. L-Serine + 5,6,7,8-Tetrahydromethanopterin <=> 5,10-Methylenetetrahydromethanopterin + Glycine + H2O (R09099, EC 2.1.2.1). Catalysed by glycine hydroxymethyltransferase: glyA.
Chitobiose <=> N-Acetyl-D-glucosamine. Chitobiose + H2O <=> 2 N-Acetyl-D-glucosamine (R00022, EC 3.2.1.52). Catalysed by beta-N-acetylhexosaminidase: ACRSBM_37935.
Uroporphyrinogen I <=> Coproporphyrinogen I. Uroporphyrinogen I <=> Coproporphyrinogen I + 4 CO2 (R04972, EC 4.1.1.37). Catalysed by uroporphyrinogen decarboxylase: hemE.
Hydroxyproline <=> L-1-Pyrroline-3-hydroxy-5-carboxylate. Hydroxyproline + NAD+ <=> L-1-Pyrroline-3-hydroxy-5-carboxylate + NADH + H+ (R03291, EC 1.5.1.2). Catalysed by pyrroline-5-carboxylate reductase: proC.
Hydroxyproline <=> L-1-Pyrroline-3-hydroxy-5-carboxylate. Hydroxyproline + NADP+ <=> L-1-Pyrroline-3-hydroxy-5-carboxylate + NADPH + H+ (R03293, EC 1.5.1.2). Catalysed by pyrroline-5-carboxylate reductase: proC.
UMP <=> Uridine. UMP + H2O <=> Uridine + Orthophosphate (R00963, EC 3.1.3.5). Catalysed by 5'/3'-nucleotidase: surE.
UMP <=> Uracil. UMP + Diphosphate <=> Uracil + 5-Phospho-alpha-D-ribose 1-diphosphate (R00966, EC 2.4.2.9). Catalysed by uracil phosphoribosyltransferase: upp (ACRSBM_00685), upp (ACRSBM_33815); pyrimidine operon attenuation protein / uracil phosphoribosyltransferase: pyrR (ACRSBM_11030).
Thiamin diphosphate <=> Thiamin monophosphate. Thiamin diphosphate + H2O <=> Thiamin monophosphate + Orthophosphate (R00615, EC 3.6.1.-). Catalysed by ribosome biogenesis GTPase / thiamine phosphate phosphatase: rsgA.

This pathway is Metabolic pathways - Lentzea xerophila.
KEGG pathway lxr01100
